One subsystem of CBS7960 (cdanielmachado/yeast_36_strains), a genome-scale metabolic model of Saccharomyces cerevisiae S288C: 4 reactions and 2 genes.
The model file names no subsystems; reactions are grouped by the subsystem or pathway that their identifiers have in BiGG, VMH, KEGG or MetaCyc, so a group may be only a fragment of its pathway.

reaction | equation | compartment | EC | gene rule | PMID
5 Aminolevulinate mitochondrial transport | 5-Amino-4-oxopentanoate [cytosol] ⇌ 5-Amino-4-oxopentanoate [mitochondria] | several | - | - | -
Protoporphyrinogen IX mitochondrial transport | Protoporphyrinogen IX [cytosol] ⇌ Protoporphyrinogen IX [mitochondria] | several | - | - | -
Protoporphyrinogen oxidase  mitochondrial | 3 O2 + 2 Protoporphyrinogen IX → 6 H2O + 2 Protoporphyrin | mitochondria | 1.3.3.4 | HEM14 | -
Ferrochelatase  mitochondrial | Fe2+ + Protoporphyrin → 2 H+ + Protoheme C34H30FeN4O4 | mitochondria | 4.99.1.1 | HEM15 | -

Genes: HEM15, HEM14

Subsystem: Heme Biosynthesis